Pathway: Glutathione metabolism - Mycoplasmoides gallisepticum R(low)
KEGG pathway mga00480
Organism: Mycoplasmoides gallisepticum R(low) (Prokaryotes > Bacteria > Mycoplasmatota > Mycoplasmoides)
Projected from a reference pathway through KEGG orthologs, so not all of it need apply to this organism.
Class: Metabolism > Metabolism of other amino acids

[Reactions]
* Cys-Gly => Glycine + L-Cysteine. Cys-Gly + H2O <=> L-Cysteine + Glycine (R00899, EC 3.4.11.1). Catalysed by leucyl aminopeptidase: pepA (MGA_0114).
* R-S-Cysteinylglycine => S-Substituted L-cysteine + Glycine. R-S-Cysteinylglycine + H2O <=> S-Substituted L-cysteine + Glycine (R04951, EC 3.4.11.1). Catalysed by leucyl aminopeptidase: pepA.
